One subsystem of SRR9275136.asm1 (Gibbons-Lab/2021_microbiome_course_data), a genome-scale metabolic model of an organism or community that the file does not name: 3 reactions and 4 genes.
The model file names no subsystems; reactions are grouped by the subsystem or pathway that their identifiers have in BiGG, VMH, KEGG or MetaCyc, so a group may be only a fragment of its pathway.

1. 1,3-propanediol dehydrogenase, EC 1.1.1.202
   3-Hydroxypropanal + H+ + NADH <=> 1,3-Propanediol + NAD+  (cytosol)
   Genes: k141_47_150

2. Fumarate reductase / succinate dehydrogenase (irreversible) (periplasmic, membrane potential dissipating)
   2 H+ [periplasm] + Menaquinone 8 [cytosol] + Succinate [cytosol] => Fumarate [cytosol] + 2 H+ [cytosol] + Menaquinol 8 [cytosol]
   Genes: k141_47_366 and k141_47_367

3. Pyruvate,phosphate dikinase., EC 2.7.9.1
   ATP + Phosphate + Pyruvate => AMP + H+ + Phosphoenolpyruvate + Diphosphate  (cytosol)
   Genes: k141_46_182

Genes: k141_47_150, k141_47_366, k141_47_367, k141_46_182

Subsystem: Central Metabolism